Pathway: Peptidoglycan biosynthesis - Aminobacter sp. Y103A
KEGG pathway amis00550
Organism: Aminobacter sp. Y103A (Prokaryotes > Bacteria > Alphaproteobacteria > Aminobacter)
Projected from a reference pathway through KEGG orthologs, so not all of it need apply to this organism.
Class: Metabolism > Glycan biosynthesis and metabolism

Peptidoglycan is a macromolecule made of long aminosugar strands cross-linked by short peptides. It forms the cell wall in bacteria surrounding the cytoplasmic membrane. The glycan strands are typically comprised of repeating N-acetylglucosamine (GlcNAc) and N-acetylmuramic acid (MurNAc) disaccharides. Each MurNAc is linked to a peptide of three to five amino acid residues. Disaccharide subunits are first assembled on the cytoplasmic side of the bacterial membrane on a polyisoprenoid anchor (lipid I and II). Polymerization of disaccharide subunits by transglycosylases and cross-linking of glycan strands by transpeptidases occur on the other side of the membrane. Bacterial cell wall biosynthesis inhibitors form a major class of antibiotics.

## Reactions
- UDP-N-acetyl-alpha-D-glucosamine => UDP-N-acetyl-3-(1-carboxyvinyl)-D-glucosamine. Phosphoenolpyruvate + UDP-N-acetyl-alpha-D-glucosamine <=> UDP-N-acetyl-3-(1-carboxyvinyl)-D-glucosamine + Orthophosphate (R00660, EC 2.5.1.7). Catalysed by UDP-N-acetylglucosamine 1-carboxyvinyltransferase: Amn_16590, Amn_13730.
- UDP-N-acetyl-3-(1-carboxyvinyl)-D-glucosamine => UDP-N-acetylmuramate. UDP-N-acetylmuramate + NAD+ <=> UDP-N-acetyl-3-(1-carboxyvinyl)-D-glucosamine + NADH + H+ (R03191, EC 1.3.1.98). Catalysed by UDP-N-acetylmuramate dehydrogenase: Amn_36260.
- UDP-N-acetylmuramate => UDP-N-acetylmuramoyl-L-alanine. ATP + UDP-N-acetylmuramate + L-Alanine <=> ADP + Orthophosphate + UDP-N-acetylmuramoyl-L-alanine (R03193, EC 6.3.2.8). Catalysed by UDP-N-acetylmuramate--alanine ligase: Amn_36270.
- UDP-N-acetylmuramoyl-L-alanine => UDP-N-acetylmuramoyl-L-alanyl-D-glutamate. ATP + UDP-N-acetylmuramoyl-L-alanine + D-Glutamate <=> ADP + Orthophosphate + UDP-N-acetylmuramoyl-L-alanyl-D-glutamate (R02783, EC 6.3.2.9). Catalysed by UDP-N-acetylmuramoylalanine--D-glutamate ligase: Amn_36300.
- UDP-N-acetylmuramoyl-L-alanyl-gamma-D-glutamyl-L-lysine + D-Alanyl-D-alanine => UDPMurNAc(oyl-L-Ala-D-gamma-Glu-L-Lys-D-Ala-D-Ala). ATP + UDP-N-acetylmuramoyl-L-alanyl-gamma-D-glutamyl-L-lysine + D-Alanyl-D-alanine <=> ADP + Orthophosphate + UDPMurNAc(oyl-L-Ala-D-gamma-Glu-L-Lys-D-Ala-D-Ala) (R04573, EC 6.3.2.10). Catalysed by UDP-N-acetylmuramoyl-tripeptide--D-alanyl-D-alanine ligase: Amn_36320.
- UDPMurNAc(oyl-L-Ala-D-gamma-Glu-L-Lys-D-Ala-D-Ala) + di-trans,poly-cis-Undecaprenyl phosphate => MurAc(oyl-L-Ala-D-gamma-Glu-L-Lys-D-Ala-D-Ala)-diphospho-undecaprenol. UDPMurNAc(oyl-L-Ala-D-gamma-Glu-L-Lys-D-Ala-D-Ala) + di-trans,poly-cis-Undecaprenyl phosphate <=> UMP + MurAc(oyl-L-Ala-D-gamma-Glu-L-Lys-D-Ala-D-Ala)-diphospho-undecaprenol (R05629, EC 2.7.8.13). Catalysed by phospho-N-acetylmuramoyl-pentapeptide-transferase: Amn_36310.
- MurAc(oyl-L-Ala-D-gamma-Glu-L-Lys-D-Ala-D-Ala)-diphospho-undecaprenol => Undecaprenyl-diphospho-N-acetylmuramoyl-(N-acetylglucosamine)-L-alanyl-gamma-D-glutamyl-L-lysyl-D-alanyl-D-alanine. MurAc(oyl-L-Ala-D-gamma-Glu-L-Lys-D-Ala-D-Ala)-diphospho-undecaprenol + UDP-N-acetyl-alpha-D-glucosamine <=> Undecaprenyl-diphospho-N-acetylmuramoyl-(N-acetylglucosamine)-L-alanyl-gamma-D-glutamyl-L-lysyl-D-alanyl-D-alanine + UDP (R05662, EC 2.4.1.227). Catalysed by UDP-N-acetylglucosamine--N-acetylmuramyl-(pentapeptide) pyrophosphoryl-undecaprenol N-acetylglucosamine transferase: Amn_36280.
- UDP-N-acetylmuramoyl-L-alanyl-D-glutamate => UDP-N-acetylmuramoyl-L-alanyl-gamma-D-glutamyl-meso-2,6-diaminopimelate. ATP + UDP-N-acetylmuramoyl-L-alanyl-D-glutamate + meso-2,6-Diaminoheptanedioate <=> ADP + Orthophosphate + UDP-N-acetylmuramoyl-L-alanyl-gamma-D-glutamyl-meso-2,6-diaminopimelate (R02788, EC 6.3.2.13). Catalysed by UDP-N-acetylmuramoyl-L-alanyl-D-glutamate--2,6-diaminopimelate ligase: Amn_36330.
- UDP-N-acetylmuramoyl-L-alanyl-gamma-D-glutamyl-meso-2,6-diaminopimelate + D-Alanyl-D-alanine => UDP-N-acetylmuramoyl-L-alanyl-D-glutamyl-6-carboxy-L-lysyl-D-alanyl-D-alanine. ATP + UDP-N-acetylmuramoyl-L-alanyl-gamma-D-glutamyl-meso-2,6-diaminopimelate + D-Alanyl-D-alanine <=> ADP + Orthophosphate + UDP-N-acetylmuramoyl-L-alanyl-D-glutamyl-6-carboxy-L-lysyl-D-alanyl-D-alanine (R04617, EC 6.3.2.10). Catalysed by UDP-N-acetylmuramoyl-tripeptide--D-alanyl-D-alanine ligase: Amn_36320.
- UDP-N-acetylmuramoyl-L-alanyl-D-glutamyl-6-carboxy-L-lysyl-D-alanyl-D-alanine + di-trans,poly-cis-Undecaprenyl phosphate => Undecaprenyl-diphospho-N-acetylmuramoyl-L-alanyl-D-glutamyl-meso-2,6-diaminopimeloyl-D-alanyl-D-alanine. UDP-N-acetylmuramoyl-L-alanyl-D-glutamyl-6-carboxy-L-lysyl-D-alanyl-D-alanine + di-trans,poly-cis-Undecaprenyl phosphate <=> UMP + Undecaprenyl-diphospho-N-acetylmuramoyl-L-alanyl-D-glutamyl-meso-2,6-diaminopimeloyl-D-alanyl-D-alanine (R05630, EC 2.7.8.13). Catalysed by phospho-N-acetylmuramoyl-pentapeptide-transferase: Amn_36310.
- Undecaprenyl-diphospho-N-acetylmuramoyl-L-alanyl-D-glutamyl-meso-2,6-diaminopimeloyl-D-alanyl-D-alanine => Undecaprenyl-diphospho-N-acetylmuramoyl-(N-acetylglucosamine)-L-alanyl-D-glutamyl-meso-2,6-diaminopimeloyl-D-alanyl-D-alanine. Undecaprenyl-diphospho-N-acetylmuramoyl-L-alanyl-D-glutamyl-meso-2,6-diaminopimeloyl-D-alanyl-D-alanine + UDP-N-acetyl-alpha-D-glucosamine <=> Undecaprenyl-diphospho-N-acetylmuramoyl-(N-acetylglucosamine)-L-alanyl-D-glutamyl-meso-2,6-diaminopimeloyl-D-alanyl-D-alanine + UDP (R05032, EC 2.4.1.227). Catalysed by UDP-N-acetylglucosamine--N-acetylmuramyl-(pentapeptide) pyrophosphoryl-undecaprenol N-acetylglucosamine transferase: Amn_36280.
- UDP-N-acetyl-3-(1-carboxyvinyl)-D-glucosamine => UDP-N-acetylmuramate. UDP-N-acetylmuramate + NADP+ <=> UDP-N-acetyl-3-(1-carboxyvinyl)-D-glucosamine + NADPH + H+ (R03192, EC 1.3.1.98). Catalysed by UDP-N-acetylmuramate dehydrogenase: Amn_36260.
- D-Alanine <=> D-Alanyl-D-alanine. ATP + 2 D-Alanine <=> ADP + Orthophosphate + D-Alanyl-D-alanine (R01150, EC 6.3.2.4). Catalysed by D-alanine-D-alanine ligase: Amn_36250, Amn_49080.
- di-trans,poly-cis-Undecaprenol => di-trans,poly-cis-Undecaprenyl phosphate. ATP + di-trans,poly-cis-Undecaprenol <=> ADP + di-trans,poly-cis-Undecaprenyl phosphate (R05626, EC 2.7.1.66). Catalysed by undecaprenol kinase: Amn_31850.
- trans,trans-Farnesyl diphosphate => di-trans,poly-cis-Undecaprenyl diphosphate. trans,trans-Farnesyl diphosphate + 8 Isopentenyl diphosphate <=> di-trans,poly-cis-Undecaprenyl diphosphate + 8 Diphosphate (R06447, EC 2.5.1.31). Catalysed by undecaprenyl diphosphate synthase: Amn_26330.
- di-trans,poly-cis-Undecaprenyl diphosphate => di-trans,poly-cis-Undecaprenyl phosphate. di-trans,poly-cis-Undecaprenyl diphosphate + H2O <=> di-trans,poly-cis-Undecaprenyl phosphate + Orthophosphate (R05627, EC 3.6.1.27). Catalysed by undecaprenyl-diphosphatase: Amn_01090; undecaprenyl-diphosphatase: Amn_06640.

## Other genes on the map
- Amn_49920: peptidoglycan transglycosylase [K03814; EC 2.4.99.28]
- Amn_17540: penicillin-binding protein 1A [K05366; EC 2.4.99.28, 3.4.16.4]
- Amn_04650: penicillin-binding protein 1A [K05366; EC 2.4.99.28, 3.4.16.4]
- Amn_29560: penicillin-binding protein 1A [K05366; EC 2.4.99.28, 3.4.16.4]
- Amn_41370: truncated penicillin-binding protein [K05366; EC 2.4.99.28, 3.4.16.4]
- Amn_37050: penicillin-binding protein 1C [K05367; EC 2.4.99.28]
- Amn_36340: cell division protein [K03587; EC 3.4.16.4]
- Amn_28710: D-alanyl-D-alanine carboxypeptidase [K07258; EC 3.4.16.4]
